Peptidoglycan biosynthesis in Thermodesulfobacterium commune DSM 2178
Subsystem of KBase model GCF_000734015.1, a genome-scale metabolic model of Thermodesulfobacterium commune DSM 2178. It holds 7 reactions and 4 genes.
The model file names no subsystems; reactions are grouped by the subsystem or pathway that their identifiers have in BiGG, VMH, KEGG or MetaCyc, so a group may be only a fragment of its pathway.

- H2O + Bactoprenyl diphosphate → Phosphate + 2 H+ + Undecaprenylphosphate in the cytosol. Undecaprenyl-diphosphate phosphohydrolase (EC 3.6.1.27), no gene assigned.
- Undecaprenylphosphate + UDPMurAc(oyl-L-Ala-D-gamma-Glu-L-Lys-D-Ala-D-Ala) ⇌ UMP + MurAc(oyl-L-Ala-D-gamma-Glu-L-Lys-D-Ala-D-Ala)-diphospho- undecaprenol in the cytosol. UDPMurAc(oyl-L-Ala-D-gamma-Glu-L-Lys-D-Ala-D-Ala):undecaprenyl-phosphate phospho-N-acetylmuramoyl-pentapeptide-transferase (EC 2.7.8.13), encoded by HL41_RS04635.
- Undecaprenylphosphate + UDP-N-acetylmuramoyl-L-alanyl-D-glutamyl-6-carboxy-L-lysyl-D-alanyl- D-alanine ⇌ UMP + Undecaprenyl-diphospho-N-acetylmuramoyl-L-alanyl-D-glutamyl-meso-2-6-diaminopimeloyl-D-alanyl-D-alanine in the cytosol. UDP-N-acetylmuramoyl-L-alanyl-gamma-D-glutamyl-meso-2,6-diaminopimeloyl-D-alanyl-D-alanine:undecaprenyl-phosphate phospho-N-acetylmuramoyl-pentapeptide-transferase (EC 2.7.8.13), encoded by HL41_RS04635.
- UDP-N-acetylglucosamine + Undecaprenyl-diphospho-N-acetylmuramoyl-L-alanyl-D-glutamyl-meso-2-6-diaminopimeloyl-D-alanyl-D-alanine ⇌ UDP + Undecaprenyl-diphospho-N-acetylmuramoyl--N-acetylglucosamine-L-ala-D-glu-meso-2-6-diaminopimeloyl-D-ala-D-ala in the cytosol. UDP-N-acetyl-D-glucosamine:undecaprenyl-diphospho-N-acetylmuramoyl-L-alanyl-gamma-D-glutamyl-meso-2,6-diaminopimeloyl-D-alanyl-D-alanine 4-beta-N-acetylglucosaminlytransferase (EC 2.4.1.227), encoded by HL41_RS04625.
- ATP + NH3 + Undecaprenyl-diphospho-N-acetylmuramoyl--N-acetylglucosamine-L-ala-D-glu-meso-2-6-diaminopimeloyl-D-ala-D-ala → ADP + Phosphate + H+ + Undecaprenyl-diphospho-N-acetylmuramoyl-(N-acetylglucosamine)-L-alanyl-D-glutaminyl-meso-2,6-diaminopimeloyl-D-alanyl-D-alanine in the cytosol. Undecaprenyl-diphospho-N-acetylmuramoyl-(N-acetylglucosamine)- (EC 6.3.1.2), encoded by HL41_RS02055 and HL41_RS03830.
- UDP-N-acetylglucosamine + MurAc(oyl-L-Ala-D-gamma-Glu-L-Lys-D-Ala-D-Ala)-diphospho- undecaprenol ⇌ UDP + Undecaprenyl-diphospho-N-acetylmuramoyl-(N-acetylglucosamine)-L-alanyl-gamma-D-glutamyl-L-lysyl-D-alanyl-D-alanine in the cytosol. UDP-N-acetyl-D-glucosamine:N-acetyl-alpha-D-muramyl(oyl-L-Ala-gamma-D-Glu-L-Lys-D-Ala-D-Ala)-diphosphoundecaprenol 4-beta-N-acetylglucosaminlytransferase (EC 2.4.1.227), encoded by HL41_RS04625.
- ATP + NH3 + Undecaprenyl-diphospho-N-acetylmuramoyl-(N-acetylglucosamine)-L-alanyl-gamma-D-glutamyl-L-lysyl-D-alanyl-D-alanine → ADP + Phosphate + H+ + Undecaprenyl-diphospho-N-acetylmuramoyl-(N-acetylglucosamine)-L-alanyl-D-isoglutaminyl-L-lysyl-D-alanyl-D-alanine in the cytosol. Undecaprenyl-diphospho-N-acetylmuramoyl-(N-acetylglucosamine)-L-alanyl-gamma-D-glutamyl-L-lysyl-D-alanyl-D-alanine:ammonia ligase (ADP-forming) (EC 6.3.5.-), encoded by HL41_RS03830 and HL41_RS02055.

Genes: HL41_RS04625, HL41_RS04635, HL41_RS03830, HL41_RS02055